One subsystem of phaeogem Ectocarpus sp2 MALE, a genome-scale metabolic model of Ectocarpus: 4 reactions and 10 genes.

- H2O + L-arginine <-> urea + L-ornithine in the cytosol. L-Arginine amidinohydrolase, encoded by (Ecto_sp2_M_contig264_7312_1) or (Ecto_sp2_M_contig162_3948_1).
- L-ornithine + 2-oxoglutarate <-> L-glutamate + L-glutamate-5-semialdehyde in the cytosol. Ornithine--oxo-glutarate aminotransferase, encoded by Ecto_sp2_M_contig4663_10886_1.
- H+ + H2O + (S)-1-pyrroline-5-carboxylate <-> L-glutamate-5-semialdehyde in the cytosol. L-glutamate 5-semialdehyde dehydratase (spontaneous), no gene assigned.
- (S)-1-pyrroline-5-carboxylate + NAD(P)H + 2 H+ -> L-proline + NAD(P)+ in the cytosol. L-Proline:NAD+ 5-oxidoreductase, encoded by (Ecto_sp2_M_contig2376_6623_1) or (Ecto_sp2_M_contig324_8600_1) or (Ecto_sp2_M_contig22784_6366_1) or (Ecto_sp2_M_contig22784_6366_1 and Ecto_sp2_M_contig19929_5432_1) or (Ecto_sp2_M_contig19929_5432_1) or (Ecto_sp2_M_contig7223_14233_1) or (Ecto_sp2_M_contig547_12056_1) or (Ecto_sp2_M_contig547_12056_1 and Ecto_sp2_M_contig324_8600_1) or (Ecto_sp2_M_contig8557_15561_1).

Genes: Ecto_sp2_M_contig264_7312_1, Ecto_sp2_M_contig162_3948_1, Ecto_sp2_M_contig4663_10886_1, Ecto_sp2_M_contig2376_6623_1, Ecto_sp2_M_contig324_8600_1, Ecto_sp2_M_contig22784_6366_1, Ecto_sp2_M_contig19929_5432_1, Ecto_sp2_M_contig7223_14233_1, Ecto_sp2_M_contig547_12056_1, Ecto_sp2_M_contig8557_15561_1

Subsystem: L-arginine degradation VI (arginase 2 pathway)